L_acidophilus_NCFM (cumbof/muODE): PWY-8148
Organism: an organism or community that the file does not name
6 reactions and 1 gene.

- ATP + NAD => H+ + ADP + NADP in the cytosol. ATP:NAD+ 2'-phosphotransferase (EC 2.7.1.23), encoded by NC_006814_3_619.
- NAD + GTP => H+ + NADP + GDP in the cytosol. NAD kinase (GTP) (EC 2.7.1.23), encoded by NC_006814_3_619.
- NAD + dATP => H+ + NADP + dADP in the cytosol. NAD kinase (dATP) (EC 2.7.1.23), encoded by NC_006814_3_619.
- NAD + dGTP => H+ + NADP + dGDP in the cytosol. NAD kinase (dGTP) (EC 2.7.1.23), encoded by NC_006814_3_619.
- NAD + dCTP => H+ + NADP + dCDP in the cytosol. NAD kinase (dCTP) (EC 2.7.1.23), encoded by NC_006814_3_619.
- NAD + TTP => H+ + NADP + dTDP in the cytosol. NAD kinase (dTTP) (EC 2.7.1.23), encoded by NC_006814_3_619.